Cardiolipin Biosynthesis CL(i-12:0/i-17:0/i-22:0/a-21:0) (SMP0052969, PW053877)

Organism: Homo sapiens
Category: Disease

Summary:
Cardiolipin (CL) is an important component of the inner mitochondrial membrane where it constitutes about 20% of the total lipid composition. It is essential for the optimal function of numerous enzymes that are involved in mitochondrial energy metabolism. (Wikipedia) Cardiolipin biosynthesis occurs mainly in the mitochondria, but there also exists an alternative synthesis route for CDP-diacylglycerol that takes place in the endoplasmic reticulum. This second route may supplement this pathway. All membrane-localized enzymes are coloured dark green in the image. First, dihydroxyacetone phosphate (or glycerone phosphate) from glycolysis is used by the cytosolic enzyme glycerol-3-phosphate dehydrogenase [NAD(+)] to synthesize sn-glycerol 3-phosphate. Second, the mitochondrial outer membrane enzyme glycerol-3-phosphate acyltransferase esterifies an acyl-group to the sn-1 position of sn-glycerol 3-phosphate to form 1-acyl-sn-glycerol 3-phosphate (lysophosphatidic acid or LPA). Third, the enzyme 1-acyl-sn-glycerol-3-phosphate acyltransferase converts LPA into phosphatidic acid (PA or 1,2-diacyl-sn-glycerol 3-phosphate) by esterifying an acyl-group to the sn-2 position of the glycerol backbone. PA is then transferred to the inner mitochondrial membrane to continue cardiolipin synthesis. Fourth, magnesium-dependent phosphatidate cytidylyltransferase catalyzes the conversion of PA into CDP-diacylglycerol. Fifth, CDP-diacylglycerol--glycerol-3-phosphate 3-phosphatidyltransferase synthesizes phosphatidylglycerophosphate (PGP). Sixth, phosphatidylglycerophosphatase and protein-tyrosine phosphatase dephosphorylates PGP to form phosphatidylglycerol (PG). Last, cardiolipin synthase catalyzes the synthesis of cardiolipin by transferring a phosphatidyl group from a second CDP-diacylglycerol to PG. It requires a divalent metal cation cofactor. Newly synthesized cardiolipins undergo remodeling, a process carried out by the enzyme tafazzin. A mutated tafazzin gene disrupts this post-synthetic remodeling and causes Barth syndrome (BTHS), an X-linked human disease (PMID: 16973164). BTHS patients seem to lack acyl specificity and consequently, many potential cardiolipin species can exist (PMID: 16226238).

Proteins:
Phosphatidate cytidylyltransferase 2 (CDS2, O95674); Cardiolipin synthase (CRLS1, Q9UJA2); CDP-diacylglycerol--glycerol-3-phosphate 3-phosphatidyltransferase, mitochondrial (PGS1, Q32NB8); Glycerol-3-phosphate acyltransferase 1, mitochondrial (GPAM, Q9HCL2); Glycerol-3-phosphate dehydrogenase [NAD(+)], cytoplasmic (GPD1, P21695); Phosphatidylglycerophosphatase and protein-tyrosine phosphatase 1 (PTPMT1, Q8WUK0); 1-acyl-sn-glycerol-3-phosphate acyltransferase epsilon (AGPAT5, Q9NUQ2)

Metabolites:
CDP-DG(i-12:0/i-17:0); CDP-DG(i-22:0/a-21:0); CL(i-12:0/i-17:0/i-22:0/a-21:0); Coenzyme A; Cytidine monophosphate; Cytidine triphosphate; Dihydroxyacetone phosphate; Glycerol 3-phosphate; Hydrogen Ion; Isododecanoyl-CoA; Isoheptadecanoyl-CoA; LPA(i-12:0/0:0); NAD; NADH; PA(i-12:0/i-17:0); PG(i-12:0/i-17:0); PGP(i-12:0/i-17:0); Phosphate; Pyrophosphate; Water

Reactions and transport:
1. NADH + Dihydroxyacetone phosphate + Hydrogen Ion => NAD + Glycerol 3-phosphate; catalyst: Glycerol-3-phosphate dehydrogenase [NAD(+)], cytoplasmic (GPD1)
2. Isododecanoyl-CoA + Glycerol 3-phosphate => Coenzyme A + LPA(i-12:0/0:0); catalyst: Glycerol-3-phosphate acyltransferase 1, mitochondrial (GPAM)
3. LPA(i-12:0/0:0) + Isoheptadecanoyl-CoA => Coenzyme A + PA(i-12:0/i-17:0); catalyst: 1-acyl-sn-glycerol-3-phosphate acyltransferase epsilon (AGPAT5)
4. Cytidine triphosphate + PA(i-12:0/i-17:0) => CDP-DG(i-12:0/i-17:0) + Pyrophosphate; catalyst: Phosphatidate cytidylyltransferase 2 (CDS2); EC 2.7.7.41
5. CDP-DG(i-12:0/i-17:0) + Glycerol 3-phosphate => Cytidine monophosphate + PGP(i-12:0/i-17:0); catalyst: CDP-diacylglycerol--glycerol-3-phosphate 3-phosphatidyltransferase, mitochondrial (PGS1); EC 2.7.8.5
6. PGP(i-12:0/i-17:0) + Water => PG(i-12:0/i-17:0) + Phosphate; catalyst: Phosphatidylglycerophosphatase and protein-tyrosine phosphatase 1 (PTPMT1)
7. PG(i-12:0/i-17:0) + CDP-DG(i-22:0/a-21:0) => Cytidine monophosphate + CL(i-12:0/i-17:0/i-22:0/a-21:0); catalyst: Cardiolipin synthase (CRLS1)

Linked pathways:
Glycolysis via Dihydroxyacetone phosphate

References:
PMID 16678169, PMID 21173190, PMID 22409430, PMID 18238778, PMID 16460752, PMID 24549054, PMID 7772607, PMID 14702039, PMID 17974005